Genome-scale model of Yarrowia lipolytica W29 (yhong075-sketch/iyali26_gem): Transport, extracellular
Organism: Yarrowia lipolytica
160 reactions and 157 genes.

1. (R)-mevalonate transport (R805)
   (R)-mevalonate [extracellular] <=> (R)-mevalonate [cytoplasm]
   MetaNetX MNXR105406

2. (R,R)-butanediol transport (R806)
   (R,R)-2,3-butanediol [cytoplasm] <=> (R,R)-2,3-butanediol [extracellular]
   MetaNetX MNXR96329

3. 5-formyltetrahydrofolic acid transport (R811)
   5-formyltetrahydrofolic acid [extracellular] <=> 5-formyltetrahydrofolic acid [cytoplasm]
   MetaNetX MNXR152707

4. acetate transport (R813)
   acetate [cytoplasm] <=> acetate [extracellular]
   Genes: YALI1_E05180g [YALI1E05180g] or YALI1_C32119g [YALI1C32119g] or COBRAProtein695 [YALI1E15804g] or YALI1_E32315g [YALI1E32315g] or YALI1_F17569g [YALI1F17569g] or YALI1_F21728g [YALI1F21728g]
   MetaNetX MNXR198283

5. allantoate uniport (R818)
   allantoate [extracellular] => allantoate [cytoplasm]
   Genes: YALI1_C18872g [YALI1C18872g] or YALI1_C24165g [YALI1C24165g] or YALI1_D07486g [YALI1D07486g] or YALI1_D17299g [YALI1D17299g] or YALI1_F21908g [YALI1F21908g]
   MetaNetX MNXR95773

6. allantoin uniport (R819)
   allantoin [extracellular] => allantoin [cytoplasm]
   Genes: COBRAProtein712 [YALI1D07232g]
   MetaNetX MNXR198871

7. ammonia transport (R820)
   ammonium [extracellular] <=> ammonium [cytoplasm]
   Genes: YALI1_E32180g [YALI1E32180g] or YALI1_F17337g [YALI1F17337g] or COBRAProtein716 [YALI1C32609g] or YALI1_A20201g [YALI1A20201g] or YALI1_F22568g [YALI1F22568g] or YALI1_A02653g [YALI1A02653g] or YALI1_B18292g [YALI1B18292g]

8. episterol transport (R844)
   episterol [extracellular] <=> episterol [cytoplasm]
   Genes: YALI1_E17699g [YALI1E17699g] or YALI1_F23922g [YALI1F23922g] or YALI1_D34149g [YALI1D34149g] or YALI1_B03910g [YALI1B03910g] or YALI1_C28310g [YALI1C28310g] or YALI1_B17155g [YALI1B17155g]
   MetaNetX MNXR97944

9. ergosterol transport (R845)
   ergosterol [extracellular] <=> ergosterol [cytoplasm]
   Genes: YALI1_E17699g [YALI1E17699g] or YALI1_F23922g [YALI1F23922g] or YALI1_D34149g [YALI1D34149g] or YALI1_B03910g [YALI1B03910g] or YALI1_C28310g [YALI1C28310g] or YALI1_B17155g [YALI1B17155g]
   MetaNetX MNXR97950

10. ethanolamine transport (R846)
   ethanolamine [extracellular] <=> ethanolamine [cytoplasm]
   Rhea 32747, 32748; MetaNetX MNXR97974

11. fecosterol transport (R848)
   fecosterol [extracellular] <=> fecosterol [cytoplasm]
   Genes: YALI1_B03910g [YALI1B03910g] or YALI1_F23922g [YALI1F23922g] or YALI1_B17155g [YALI1B17155g] or YALI1_C28310g [YALI1C28310g] or YALI1_E17699g [YALI1E17699g]
   MetaNetX MNXR99529

12. folic acid transport (R849)
   folate [extracellular] <=> folate [cytoplasm]
   MetaNetX MNXR146809

13. glutathione transport (R852), EC 7.4.2.10
   glutathione [extracellular] => glutathione [cytoplasm]
   Genes: YALI1_C31122g [YALI1C31122g]
   MetaNetX MNXR100448

14. glycero-3-phospho-1-inositol transport (R854)
   1-(sn-glycero-3-phospho)-1D-myo-inositol [extracellular] <=> 1-(sn-glycero-3-phospho)-1D-myo-inositol [cytoplasm]
   Genes: YALI1_D10768g [YALI1D10768g]
   Rhea 32915, 32916; MetaNetX MNXR99888

15. glycero-3-phosphocholine transport (R855)
   sn-glycero-3-phosphocholine [extracellular] <=> sn-glycero-3-phosphocholine [cytoplasm]
   Genes: YALI1_D10768g [YALI1D10768g]
   Rhea 32911, 32912; MetaNetX MNXR99874

16. isoamyl acetate transport (R864)
   isoamyl acetate [cytoplasm] => isoamyl acetate [extracellular]
   MetaNetX MNXR100774

17. L-carnitine transport (R873)
   (R)-carnitine [extracellular] <=> (R)-carnitine [cytoplasm]
   Genes: YALI1_C10232g [YALI1C10232g]
   Rhea 34959, 34960; MetaNetX MNXR96906

18. lanosterol transport (R901)
   lanosterol [extracellular] <=> lanosterol [cytoplasm]
   Genes: YALI1_E17699g [YALI1E17699g] or YALI1_F23922g [YALI1F23922g] or YALI1_D34149g [YALI1D34149g] or YALI1_B03910g [YALI1B03910g] or YALI1_C28310g [YALI1C28310g] or YALI1_B17155g [YALI1B17155g]
   MetaNetX MNXR101014

19. nicotinate transport (R907)
   nicotinate [extracellular] <=> nicotinate [cytoplasm]
   Genes: YALI1_F27989g [YALI1F27989g] or YALI1_E32241g [YALI1E32241g] or YALI1_F25984g [YALI1F25984g] or YALI1_C11773g [YALI1C11773g] or YALI1_D12723g [YALI1D12723g] or YALI1_F35868g [YALI1F35868g] or YALI1_E24113g [YALI1E24113g] or YALI1_D15030g [YALI1D15030g] or YALI1_C03848g [YALI1C03848g] or YALI1_E24318g [YALI1E24318g] or YALI1_F08885g [YALI1F08885g] or YALI1_F36094g [YALI1F36094g]
   MetaNetX MNXR101808

20. spermidine transport (R924)
   spermidine [extracellular] <=> 2 H+_p+1 [cytoplasm] + H+_p+1 [extracellular] + spermidine [cytoplasm]
   Genes: YALI1_A07014g [YALI1A07014g] or YALI1_F05509g [YALI1F05509g] or YALI1_C22751g [YALI1C22751g] or YALI1_B05609g [YALI1B05609g] or COBRAProtein785 [YALI1E12893g] or YALI1_C00550g [YALI1C00550g] or YALI1_C10232g [YALI1C10232g] or YALI1_B12781g [YALI1B12781g] or YALI1_D11810g [YALI1D11810g] or YALI1_F02074g [YALI1F02074g] or YALI1_E24567g [YALI1E24567g] or YALI1_B25360g [YALI1B25360g] or YALI1_B26205g [YALI1B26205g] or YALI1_D18890g [YALI1D18890g] or YALI1_B21538g [YALI1B21538g] or YALI1_B25553g [YALI1B25553g] or YALI1_F26427g [YALI1F26427g] or YALI1_C13768g [YALI1C13768g] or YALI1_B25906g [YALI1B25906g] or YALI1_C24567g [YALI1C24567g] or YALI1_C05972g [YALI1C05972g] or YALI1_F10342g [YALI1F10342g] or COBRAProtein847 [YALI1E13329g] or YALI1_B23017g [YALI1B23017g] or YALI1_D26438g [YALI1D26438g] or YALI1_D22274g [YALI1D22274g] or YALI1_F18835g [YALI1F18835g] or YALI1_F37272g [YALI1F37272g] or YALI1_A11654g [YALI1A11654g] or COBRAProtein849 [YALI1E32118g] or YALI1_C10293g [YALI1C10293g] or YALI1_D32619g [YALI1D32619g] or COBRAProtein827 [YALI1A00661g] or YALI1_C15048g [YALI1C15048g] or YALI1_F05574g [YALI1F05574g] or YALI1_B11448g [YALI1B11448g] or YALI1_D27808g [YALI1D27808g] or YALI1_C01129g [YALI1C01129g] or YALI1_B27564g [YALI1B27564g] or COBRAProtein831 [YALI1A17640g] or YALI1_D25359g [YALI1D25359g] or YALI1_C24488g [YALI1C24488g] or YALI1_E25364g [YALI1E25364g] or YALI1_A19862g [YALI1A19862g] or YALI1_A15624g [YALI1A15624g] or YALI1_F18429g [YALI1F18429g] or YALI1_F32910g [YALI1F32910g] or YALI1_F11396g [YALI1F11396g] or YALI1_F04185g [YALI1F04185g] or YALI1_C06006g [YALI1C06006g]
   MetaNetX MNXR104496

21. 8-Amino-7-oxononanoate transport (R812)
   H+_p+1 [extracellular] + 8-amino-7-oxononanoate [extracellular] <=> H+_p+1 [cytoplasm] + 8-amino-7-oxononanoate [cytoplasm]
   Genes: YALI1_F01755g [YALI1F01755g] or COBRAProtein685 [YALI1A20528g] or COBRAProtein690 [YALI1E08575g] or YALI1_D21631g [YALI1D21631g] or COBRAProtein683 [YALI1A03512g] or YALI1_D00515g [YALI1D00515g] or YALI1_E21552g [YALI1E21552g] or COBRAProtein684 [YALI1A07103g]

22. D-lactate transport (R840)
   H+_p+1 [extracellular] + (R)-lactate [extracellular] <=> (R)-lactate [cytoplasm] + H+_p+1 [cytoplasm]
   Genes: YALI1_B25506g [YALI1B25506g] or COBRAProtein759 [YALI1E39128g] or YALI1_C21946g [YALI1C21946g] or YALI1_C29538g [YALI1C29538g] or YALI1_D25400g [YALI1D25400g] or YALI1_D32568g [YALI1D32568g]
   MetaNetX MNXR97840

23. glycine transport (R858)
   H+_p+1 [extracellular] + L-glycine [extracellular] <=> H+_p+1 [cytoplasm] + L-glycine [cytoplasm]
   Genes: YALI1_B21538g [YALI1B21538g] or YALI1_B25553g [YALI1B25553g] or YALI1_B25906g [YALI1B25906g] or YALI1_C13768g [YALI1C13768g] or YALI1_C24567g [YALI1C24567g] or COBRAProtein785 [YALI1E12893g] or YALI1_F26427g [YALI1F26427g] or YALI1_C00550g [YALI1C00550g] or YALI1_D18890g [YALI1D18890g] or YALI1_B12781g [YALI1B12781g]

24. guanine transport (R861)
   H+_p+1 [extracellular] + guanine [extracellular] <=> H+_p+1 [cytoplasm] + guanine [cytoplasm]
   Genes: YALI1_D09453g [YALI1D09453g] or YALI1_F38220g [YALI1F38220g]
   Rhea 71531, 71532; MetaNetX MNXR191959

25. L-alanine transport (R866)
   H+_p+1 [extracellular] + L-alanine [extracellular] <=> H+_p+1 [cytoplasm] + L-alanine [cytoplasm]
   Genes: YALI1_B21538g [YALI1B21538g] or YALI1_B25553g [YALI1B25553g] or YALI1_B25906g [YALI1B25906g] or YALI1_C13768g [YALI1C13768g] or YALI1_C24567g [YALI1C24567g] or COBRAProtein785 [YALI1E12893g] or YALI1_F26427g [YALI1F26427g] or YALI1_B12781g [YALI1B12781g] or YALI1_D18890g [YALI1D18890g] or YALI1_C00550g [YALI1C00550g]

26. L-arganine transport (R867)
   H+_p+1 [extracellular] + L-arginine [extracellular] <=> H+_p+1 [cytoplasm] + L-arginine [cytoplasm]
   Genes: YALI1_B21538g [YALI1B21538g] or YALI1_B25553g [YALI1B25553g] or YALI1_B25906g [YALI1B25906g] or YALI1_C13768g [YALI1C13768g] or YALI1_C24567g [YALI1C24567g] or COBRAProtein785 [YALI1E12893g] or YALI1_F26427g [YALI1F26427g] or YALI1_B25360g [YALI1B25360g] or YALI1_C00550g [YALI1C00550g]

27. L-asparagine transport (R868)
   H+_p+1 [extracellular] + L-asparagine [extracellular] <=> H+_p+1 [cytoplasm] + L-asparagine [cytoplasm]
   Genes: YALI1_B21538g [YALI1B21538g] or YALI1_B25553g [YALI1B25553g] or YALI1_B25906g [YALI1B25906g] or YALI1_C13768g [YALI1C13768g] or YALI1_C24567g [YALI1C24567g] or COBRAProtein785 [YALI1E12893g] or YALI1_F26427g [YALI1F26427g] or YALI1_C00550g [YALI1C00550g] or YALI1_D18890g [YALI1D18890g] or YALI1_E24567g [YALI1E24567g]

28. L-aspartate transport (R872)
   H+_p+1 [extracellular] + L-aspartate [extracellular] <=> H+_p+1 [cytoplasm] + L-aspartate [cytoplasm]
   Genes: YALI1_B21538g [YALI1B21538g] or YALI1_B25553g [YALI1B25553g] or YALI1_B25906g [YALI1B25906g] or YALI1_C13768g [YALI1C13768g] or YALI1_C24567g [YALI1C24567g] or COBRAProtein785 [YALI1E12893g] or YALI1_F26427g [YALI1F26427g]
   MetaNetX MNXR96106

29. L-cystine transport (R874)
   H+_p+1 [extracellular] + L-cysteine [extracellular] <=> H+_p+1 [cytoplasm] + L-cysteine [cytoplasm]
   Genes: YALI1_B21538g [YALI1B21538g] or YALI1_B25553g [YALI1B25553g] or YALI1_B25906g [YALI1B25906g] or YALI1_C13768g [YALI1C13768g] or YALI1_C24567g [YALI1C24567g] or COBRAProtein785 [YALI1E12893g] or YALI1_F26427g [YALI1F26427g] or YALI1_E24567g [YALI1E24567g] or YALI1_C00550g [YALI1C00550g] or YALI1_D18890g [YALI1D18890g]

30. L-glutamate transport (R877)
   H+_p+1 [extracellular] + L-glutamate [extracellular] <=> H+_p+1 [cytoplasm] + L-glutamate [cytoplasm]
   Genes: YALI1_C29920g [YALI1C29920g] or YALI1_B21538g [YALI1B21538g] or YALI1_B25553g [YALI1B25553g] or YALI1_B25906g [YALI1B25906g] or YALI1_C13768g [YALI1C13768g] or YALI1_C24567g [YALI1C24567g] or COBRAProtein785 [YALI1E12893g] or YALI1_F26427g [YALI1F26427g] or YALI1_C00550g [YALI1C00550g] or YALI1_D18890g [YALI1D18890g]
   Rhea 70955, 70956; MetaNetX MNXR100300

31. L-glutamine transport (R880)
   H+_p+1 [extracellular] + L-glutamine [extracellular] <=> H+_p+1 [cytoplasm] + L-glutamine [cytoplasm]
   Genes: YALI1_B21538g [YALI1B21538g] or YALI1_B25553g [YALI1B25553g] or YALI1_B25906g [YALI1B25906g] or YALI1_C13768g [YALI1C13768g] or YALI1_C24567g [YALI1C24567g] or COBRAProtein785 [YALI1E12893g] or YALI1_F26427g [YALI1F26427g]

32. L-histidine transport (R881)
   H+_p+1 [extracellular] + L-histidine [extracellular] <=> H+_p+1 [cytoplasm] + L-histidine [cytoplasm]
   Genes: YALI1_B21538g [YALI1B21538g] or YALI1_B25553g [YALI1B25553g] or YALI1_B25906g [YALI1B25906g] or YALI1_C13768g [YALI1C13768g] or YALI1_C24567g [YALI1C24567g] or COBRAProtein785 [YALI1E12893g] or YALI1_F26427g [YALI1F26427g]

33. L-isoleucine transport (R884)
   H+_p+1 [extracellular] + L-isoleucine [extracellular] <=> H+_p+1 [cytoplasm] + L-isoleucine [cytoplasm]
   Genes: YALI1_B21538g [YALI1B21538g] or YALI1_B25906g [YALI1B25906g] or YALI1_B25553g [YALI1B25553g] or YALI1_C13768g [YALI1C13768g] or YALI1_C24567g [YALI1C24567g] or COBRAProtein785 [YALI1E12893g] or YALI1_F26427g [YALI1F26427g]

34. L-leucine transport (R889)
   H+_p+1 [extracellular] + L-leucine [extracellular] <=> H+_p+1 [cytoplasm] + L-leucine [cytoplasm]
   Genes: YALI1_B21538g [YALI1B21538g] or YALI1_B25553g [YALI1B25553g] or YALI1_B25906g [YALI1B25906g] or YALI1_C13768g [YALI1C13768g] or YALI1_C24567g [YALI1C24567g] or COBRAProtein785 [YALI1E12893g] or YALI1_F26427g [YALI1F26427g]

35. L-lysine transport (R890)
   H+_p+1 [extracellular] + L-lysine [extracellular] <=> H+_p+1 [cytoplasm] + L-lysine [cytoplasm]
   Genes: YALI1_B12781g [YALI1B12781g] or YALI1_B25360g [YALI1B25360g] or YALI1_B21538g [YALI1B21538g] or YALI1_B25553g [YALI1B25553g] or YALI1_B25906g [YALI1B25906g] or YALI1_C13768g [YALI1C13768g] or YALI1_C24567g [YALI1C24567g] or COBRAProtein785 [YALI1E12893g] or YALI1_F26427g [YALI1F26427g]

36. L-methionine transport (R891)
   H+_p+1 [extracellular] + L-methionine [extracellular] <=> H+_p+1 [cytoplasm] + L-methionine [cytoplasm]
   Genes: YALI1_F33189g [YALI1F33189g] or YALI1_C00550g [YALI1C00550g] or COBRAProtein785 [YALI1E12893g] or YALI1_D19951g [YALI1D19951g] or YALI1_F10253g [YALI1F10253g] or YALI1_B21538g [YALI1B21538g] or YALI1_C10232g [YALI1C10232g] or YALI1_B12781g [YALI1B12781g] or YALI1_D11810g [YALI1D11810g] or YALI1_F02074g [YALI1F02074g] or YALI1_C24567g [YALI1C24567g] or YALI1_F26427g [YALI1F26427g] or YALI1_E24567g [YALI1E24567g] or YALI1_C13768g [YALI1C13768g] or YALI1_B25360g [YALI1B25360g] or YALI1_B26205g [YALI1B26205g] or YALI1_B25553g [YALI1B25553g] or YALI1_B25906g [YALI1B25906g] or YALI1_D18890g [YALI1D18890g]

37. L-phenylalanine transport (R892)
   H+_p+1 [extracellular] + L-phenylalanine [extracellular] <=> H+_p+1 [cytoplasm] + L-phenylalanine [cytoplasm]
   Genes: YALI1_B21538g [YALI1B21538g] or YALI1_B25906g [YALI1B25906g] or YALI1_B25553g [YALI1B25553g] or YALI1_C13768g [YALI1C13768g] or YALI1_C24567g [YALI1C24567g] or COBRAProtein785 [YALI1E12893g] or YALI1_F26427g [YALI1F26427g]

38. L-proline transport (R893)
   H+_p+1 [extracellular] + L-proline [extracellular] <=> H+_p+1 [cytoplasm] + L-proline [cytoplasm]
   Genes: YALI1_B21538g [YALI1B21538g] or YALI1_B25553g [YALI1B25553g] or YALI1_B25906g [YALI1B25906g] or YALI1_C13768g [YALI1C13768g] or YALI1_C24567g [YALI1C24567g] or COBRAProtein785 [YALI1E12893g] or YALI1_F26427g [YALI1F26427g] or YALI1_B12781g [YALI1B12781g] or YALI1_D18890g [YALI1D18890g]
   Rhea 28963, 28964; MetaNetX MNXR146138

39. L-serine transport (R894)
   H+_p+1 [extracellular] + L-serine [extracellular] <=> H+_p+1 [cytoplasm] + L-serine [cytoplasm]
   Genes: YALI1_B21538g [YALI1B21538g] or YALI1_B25553g [YALI1B25553g] or YALI1_B25906g [YALI1B25906g] or YALI1_C13768g [YALI1C13768g] or YALI1_C24567g [YALI1C24567g] or COBRAProtein785 [YALI1E12893g] or YALI1_F26427g [YALI1F26427g] or YALI1_E24567g [YALI1E24567g] or YALI1_C00550g [YALI1C00550g] or YALI1_D18890g [YALI1D18890g]

40. L-threonine transport (R895)
   H+_p+1 [extracellular] + L-threonine [extracellular] <=> H+_p+1 [cytoplasm] + L-threonine [cytoplasm]
   Genes: YALI1_B21538g [YALI1B21538g] or YALI1_B25906g [YALI1B25906g] or YALI1_B25553g [YALI1B25553g] or YALI1_C13768g [YALI1C13768g] or YALI1_C24567g [YALI1C24567g] or COBRAProtein785 [YALI1E12893g] or YALI1_F26427g [YALI1F26427g]

41. L-tryptophan transport (R896)
   H+_p+1 [extracellular] + L-tryptophan [extracellular] <=> H+_p+1 [cytoplasm] + L-tryptophan [cytoplasm]
   Genes: YALI1_B21538g [YALI1B21538g] or YALI1_B25553g [YALI1B25553g] or YALI1_B25906g [YALI1B25906g] or YALI1_C13768g [YALI1C13768g] or YALI1_C24567g [YALI1C24567g] or COBRAProtein785 [YALI1E12893g] or YALI1_F26427g [YALI1F26427g]
   Rhea 70947, 70948; MetaNetX MNXR146605

42. L-tyrosine transport (R899)
   H+_p+1 [extracellular] + L-tyrosine [extracellular] <=> H+_p+1 [cytoplasm] + L-tyrosine [cytoplasm]
   Genes: YALI1_B21538g [YALI1B21538g] or YALI1_B25553g [YALI1B25553g] or YALI1_B25906g [YALI1B25906g] or YALI1_C13768g [YALI1C13768g] or YALI1_C24567g [YALI1C24567g] or COBRAProtein785 [YALI1E12893g] or YALI1_F26427g [YALI1F26427g]
   Rhea 68572, 68573; MetaNetX MNXR105002

43. L-valine transport (R900)
   H+_p+1 [extracellular] + L-valine [extracellular] <=> H+_p+1 [cytoplasm] + L-valine [cytoplasm]
   Genes: YALI1_B21538g [YALI1B21538g] or YALI1_B25906g [YALI1B25906g] or YALI1_B25553g [YALI1B25553g] or YALI1_C13768g [YALI1C13768g] or YALI1_C24567g [YALI1C24567g] or COBRAProtein785 [YALI1E12893g] or YALI1_F26427g [YALI1F26427g]

44. orntithine transport (R910)
   H+_p+1 [extracellular] + ornithine [extracellular] <=> H+_p+1 [cytoplasm] + ornithine [cytoplasm]
   Genes: YALI1_B21538g [YALI1B21538g] or YALI1_B25553g [YALI1B25553g] or YALI1_B25906g [YALI1B25906g] or YALI1_C13768g [YALI1C13768g] or YALI1_C24567g [YALI1C24567g] or COBRAProtein785 [YALI1E12893g] or YALI1_F26427g [YALI1F26427g] or YALI1_B25360g [YALI1B25360g] or YALI1_C00550g [YALI1C00550g]
   MetaNetX MNXR102224

45. pantothenate transport (R912)
   H+_p+1 [extracellular] + (R)-pantothenate [extracellular] <=> H+_p+1 [cytoplasm] + (R)-pantothenate [cytoplasm]
   Genes: YALI1_F10122g [YALI1F10122g]
   MetaNetX MNXR103053

46. phosphate transport (R914)
   phosphate [extracellular] + H+_p+1 [extracellular] <=> H+_p+1 [cytoplasm] + phosphate [cytoplasm]
   Genes: COBRAProtein822 [YALI1E28300g] or YALI1_E36540g [YALI1E36540g] or YALI1_D10768g [YALI1D10768g] or COBRAProtein820 [YALI1A15132g] or COBRAProtein821 [YALI1A22275g]

47. potassium transport (R916)
   H+_p+1 [extracellular] + potassium_K.H [extracellular] <=> H+_p+1 [cytoplasm] + potassium_K.H [cytoplasm]
   Genes: YALI1_B23153g [YALI1B23153g]
   MetaNetX MNXR02

48. putrescine transport (R917)
   H+_p+1 [cytoplasm] + putrescine [extracellular] <=> H+_p+1 [extracellular] + putrescine [cytoplasm]
   Genes: YALI1_A07014g [YALI1A07014g] or YALI1_F05509g [YALI1F05509g] or YALI1_C05972g [YALI1C05972g] or YALI1_F10342g [YALI1F10342g] or COBRAProtein847 [YALI1E13329g] or YALI1_B23017g [YALI1B23017g] or YALI1_D26438g [YALI1D26438g] or YALI1_D22274g [YALI1D22274g] or YALI1_F18835g [YALI1F18835g] or YALI1_F37272g [YALI1F37272g] or YALI1_A11654g [YALI1A11654g] or COBRAProtein849 [YALI1E32118g] or YALI1_C10293g [YALI1C10293g] or YALI1_D32619g [YALI1D32619g] or COBRAProtein827 [YALI1A00661g] or YALI1_C15048g [YALI1C15048g] or YALI1_F05574g [YALI1F05574g] or YALI1_B11448g [YALI1B11448g] or YALI1_D27808g [YALI1D27808g] or YALI1_C01129g [YALI1C01129g] or YALI1_B27564g [YALI1B27564g] or COBRAProtein831 [YALI1A17640g] or YALI1_D25359g [YALI1D25359g] or YALI1_C24488g [YALI1C24488g] or YALI1_E25364g [YALI1E25364g] or YALI1_A19862g [YALI1A19862g] or YALI1_A15624g [YALI1A15624g] or YALI1_F18429g [YALI1F18429g] or YALI1_F32910g [YALI1F32910g] or YALI1_F11396g [YALI1F11396g] or YALI1_F04185g [YALI1F04185g] or YALI1_C06006g [YALI1C06006g]

49. 4-aminobutyrate transport (R809)
   H+_p+1 [extracellular] + gamma-aminobutyrate [extracellular] => H+_p+1 [cytoplasm] + gamma-aminobutyrate [cytoplasm]
   Genes: YALI1_B12781g [YALI1B12781g] or YALI1_D18890g [YALI1D18890g] or COBRAProtein683 [YALI1A03512g] or COBRAProtein684 [YALI1A07103g] or COBRAProtein685 [YALI1A20528g] or YALI1_D00515g [YALI1D00515g] or YALI1_D21631g [YALI1D21631g] or COBRAProtein690 [YALI1E08575g] or YALI1_F01755g [YALI1F01755g]

50. pyruvate transport (R919)
   H+_p+1 [extracellular] + pyruvate [extracellular] <=> pyruvate [cytoplasm] + H+_p+1 [cytoplasm]
   Genes: YALI1_C21946g [YALI1C21946g] or YALI1_C29538g [YALI1C29538g] or YALI1_D25400g [YALI1D25400g] or YALI1_D32568g [YALI1D32568g] or YALI1_B25506g [YALI1B25506g] or COBRAProtein759 [YALI1E39128g]

51. sodium proton antiporter (R923)
   H+_p+1 [extracellular] + sodium_Na.H [cytoplasm] <=> H+_p+1 [cytoplasm] + sodium_Na.H [extracellular]
   Genes: YALI1_C00999g [YALI1C00999g] or YALI1_E02678g [YALI1E02678g]
   MetaNetX MNXR02

52. spermine transport (R926)
   H+_p+1 [cytoplasm] + spermine [extracellular] <=> H+_p+1 [extracellular] + spermine [cytoplasm]
   Genes: YALI1_A07014g [YALI1A07014g] or YALI1_F05509g [YALI1F05509g] or YALI1_C05972g [YALI1C05972g] or YALI1_F10342g [YALI1F10342g] or COBRAProtein847 [YALI1E13329g] or YALI1_B23017g [YALI1B23017g] or YALI1_D26438g [YALI1D26438g] or YALI1_D22274g [YALI1D22274g] or YALI1_F18835g [YALI1F18835g] or YALI1_F37272g [YALI1F37272g] or YALI1_A11654g [YALI1A11654g] or COBRAProtein849 [YALI1E32118g] or YALI1_C10293g [YALI1C10293g] or YALI1_D32619g [YALI1D32619g] or COBRAProtein827 [YALI1A00661g] or YALI1_C15048g [YALI1C15048g] or YALI1_F05574g [YALI1F05574g] or YALI1_B11448g [YALI1B11448g] or YALI1_D27808g [YALI1D27808g] or YALI1_C01129g [YALI1C01129g] or YALI1_B27564g [YALI1B27564g] or COBRAProtein831 [YALI1A17640g] or YALI1_D25359g [YALI1D25359g] or YALI1_C24488g [YALI1C24488g] or YALI1_E25364g [YALI1E25364g] or YALI1_A19862g [YALI1A19862g] or YALI1_A15624g [YALI1A15624g] or YALI1_F18429g [YALI1F18429g] or YALI1_F32910g [YALI1F32910g] or YALI1_F11396g [YALI1F11396g] or YALI1_F04185g [YALI1F04185g] or YALI1_C06006g [YALI1C06006g]
   MetaNetX MNXR104501

53. 5-aminolevulinate transport (R810)
   H+_p+1 [extracellular] + 5-aminolevulinate [extracellular] => H+_p+1 [cytoplasm] + 5-aminolevulinate [cytoplasm]
   Genes: COBRAProtein683 [YALI1A03512g] or COBRAProtein684 [YALI1A07103g] or COBRAProtein685 [YALI1A20528g] or YALI1_D00515g [YALI1D00515g] or YALI1_D21631g [YALI1D21631g] or COBRAProtein690 [YALI1E08575g] or YALI1_F01755g [YALI1F01755g]
   Rhea 64816, 64817; MetaNetX MNXR95062

54. urea transport (R936), EC 3.5.1.5
   2 H+_p+1 [extracellular] + urea [extracellular] <=> 2 H+_p+1 [cytoplasm] + urea [cytoplasm]
   Genes: YALI1_B05609g [YALI1B05609g] or YALI1_C22751g [YALI1C22751g]
   KEGG R00131; MetaNetX MNXR195605

55. H+ diffusion (R1157)
   H+_p+1 [extracellular] <=> H+_p+1 [cytoplasm]
   MetaNetX MNXR02

56. 2-oxobutanoate transport via proton symport (R2017)
   2-oxobutanoate [extracellular] + H+_p+1 [cytoplasm] <=> 2-oxobutanoate [cytoplasm]
   MetaNetX MNXR94813

57. Gly-Asp transport via proton antiport (R2019)
   H+_p+1 [extracellular] + Gly-Asp [extracellular] <=> H+_p+1 [cytoplasm] + Gly-Asp [cytoplasm]
   MetaNetX MNXR02

58. Gly-glu transport via proton antiport (R2027)
   H+_p+1 [extracellular] + Gly_Glu [extracellular] <=> H+_p+1 [cytoplasm] + Gly_Glu [cytoplasm]
   MetaNetX MNXR02

59. Gly-Pro transport via proton antiport (R2037)
   H+_p+1 [extracellular] + Gly-Pro [extracellular] <=> H+_p+1 [cytoplasm] + Gly-Pro [cytoplasm]
   MetaNetX MNXR02

60. adenine transport (R814)
   H+_p+1 [extracellular] + adenine [extracellular] => H+_p+1 [cytoplasm] + adenine [cytoplasm]
   Genes: YALI1_D09453g [YALI1D09453g] or YALI1_F38220g [YALI1F38220g]
   Rhea 28719, 28720; MetaNetX MNXR95446

61. biotin uptake (R824)
   H+_p+1 [extracellular] + biotin [extracellular] => H+_p+1 [cytoplasm] + biotin [cytoplasm]
   Genes: YALI1_F18152g [YALI1F18152g] or COBRAProtein721 [YALI1A18514g] or COBRAProtein725 [YALI1E41850g] or YALI1_C00826g [YALI1C00826g] or YALI1_C24611g [YALI1C24611g] or YALI1_C24647g [YALI1C24647g]
   MetaNetX MNXR96334

62. choline transport (R830)
   H+_p+1 [extracellular] + choline [extracellular] => H+_p+1 [cytoplasm] + choline [cytoplasm]
   Genes: COBRAProtein721 [YALI1A18514g]

63. cytidine transport (R837)
   H+_p+1 [extracellular] + cytidine [extracellular] => H+_p+1 [cytoplasm] + cytidine [cytoplasm]
   Genes: YALI1_C32156g [YALI1C32156g]

64. cytosine transport (R838)
   H+_p+1 [extracellular] + cytosine [extracellular] => H+_p+1 [cytoplasm] + cytosine [cytoplasm]
   Genes: YALI1_D09453g [YALI1D09453g] or YALI1_F38220g [YALI1F38220g]
   Rhea 29935, 29936; MetaNetX MNXR96929

65. D-fructose transport (R839)
   H+_p+1 [extracellular] + D-fructose [extracellular] => H+_p+1 [cytoplasm] + D-fructose [cytoplasm]
   Genes: YALI1_F25587g [YALI1F25587g]
   MetaNetX MNXR153616

66. D-mannose transport (R843)
   H+_p+1 [extracellular] + D-mannose [extracellular] => H+_p+1 [cytoplasm] + D-mannose [cytoplasm]
   Genes: YALI1_F25587g [YALI1F25587g]

67. glycerol transport (R856)
   H+_p+1 [extracellular] + glycerol [extracellular] => H+_p+1 [cytoplasm] + glycerol [cytoplasm]
   Genes: YALI1_E35652g [YALI1E35652g] or YALI1_A08672g [YALI1A08672g] or YALI1_D01234g [YALI1D01234g] or YALI1_C06222g [YALI1C06222g] or YALI1_F32841g [YALI1F32841g] or YALI1_B22321g [YALI1B22321g] or YALI1_C23601g [YALI1C23601g]
   Rhea 29675, 29676; MetaNetX MNXR100343

68. glycerol transport via channel (R857)
   glycerol [cytoplasm] => glycerol [extracellular]
   Genes: YALI1_F00616g [YALI1F00616g]
   Rhea 29675, 29676; MetaNetX MNXR100343

69. inositol transport (R862)
   H+_p+1 [extracellular] + myo-inositol [extracellular] => H+_p+1 [cytoplasm] + myo-inositol [cytoplasm]
   Genes: YALI1_F31381g [YALI1F31381g]

70. L-lactate transport (R886)
   H+_p+1 [extracellular] + (S)-lactate [extracellular] => (S)-lactate [cytoplasm] + H+_p+1 [cytoplasm]
   Genes: YALI1_C21946g [YALI1C21946g] or YALI1_C29538g [YALI1C29538g] or YALI1_D25400g [YALI1D25400g] or YALI1_D32568g [YALI1D32568g] or YALI1_B25506g [YALI1B25506g] or COBRAProtein759 [YALI1E39128g]

71. S-adenosyl-L-methionine transport (R920)
   H+_p+1 [extracellular] + S-adenosyl-L-methionine [extracellular] => H+_p+1 [cytoplasm] + S-adenosyl-L-methionine [cytoplasm]
   Genes: YALI1_B21538g [YALI1B21538g] or YALI1_B25553g [YALI1B25553g] or YALI1_B25906g [YALI1B25906g] or YALI1_C13768g [YALI1C13768g] or YALI1_C24567g [YALI1C24567g] or COBRAProtein785 [YALI1E12893g] or YALI1_F26427g [YALI1F26427g]
   MetaNetX MNXR198603

72. S-methylmethionine permease (R922)
   H+_p+1 [extracellular] + S-methyl-L-methionine [extracellular] => H+_p+1 [cytoplasm] + S-methyl-L-methionine [cytoplasm]
   Genes: YALI1_B21538g [YALI1B21538g] or YALI1_B25906g [YALI1B25906g] or YALI1_C13768g [YALI1C13768g]
   MetaNetX MNXR145646

73. thiamine transport (R934)
   H+_p+1 [extracellular] + thiamine [extracellular] => H+_p+1 [cytoplasm] + thiamine [cytoplasm]
   Genes: YALI1_D25037g [YALI1D25037g]

74. uracil transport (R935)
   H+_p+1 [extracellular] + uracil [extracellular] => H+_p+1 [cytoplasm] + uracil [cytoplasm]
   Genes: COBRAProtein712 [YALI1D07232g]
   Rhea 29239, 29240; MetaNetX MNXR195603

75. uridine transport (R937)
   H+_p+1 [extracellular] + uridine [extracellular] => H+_p+1 [cytoplasm] + uridine [cytoplasm]
   Genes: COBRAProtein712 [YALI1D07232g]

76. 5-aminopentanoate transport via  proton symport (R1989)
   H+_p+1 [extracellular] + 5-aminopentanoate [extracellular] => H+_p+1 [cytoplasm] + 5-aminopentanoate [cytoplasm]
   Genes: YALI1_F02074g [YALI1F02074g]
   MetaNetX MNXR137085

77. (R)-3-Hydroxybutanoate transport via H+ symport (R1995)
   H+_p+1 [extracellular] + (R)-3-Hydroxybutanoate [extracellular] => H+_p+1 [cytoplasm] + (R)-3-Hydroxybutanoate [cytoplasm]
   Genes: YALI1_A00538g [YALI1A00538g]
   Rhea 81351, 81352; MetaNetX MNXR131363

78. 5-Dehydro-D-gluconate transport via proton symport (R1999)
   H+_p+1 [extracellular] + 5-Keto-D-Gluconic Acid [extracellular] => H+_p+1 [cytoplasm] + 5-Keto-D-Gluconic Acid [cytoplasm]
   MetaNetX MNXR02

79. 3-Oxalomalate transport via proton symport (R2006)
   H+_p+1 [extracellular] + 3-oxalomalate [extracellular] => H+_p+1 [cytoplasm] + 3-oxalomalate [cytoplasm]
   MetaNetX MNXR137067

80. sulfate uniport (R930)
   sulphate [extracellular] => sulphate [cytoplasm]
   Genes: YALI1_F30179g [YALI1F30179g] or YALI1_B23237g [YALI1B23237g]

81. sulfite transport (R931)
   sulphite [cytoplasm] => sulphite [extracellular]
   Genes: COBRAProtein867 [YALI1E28779g]

82. taurine transport (R932)
   taurine [cytoplasm] <=> taurine [extracellular]
   Rhea 66328, 66329; MetaNetX MNXR104733

83. water diffusion (R940)
   H2O [extracellular] <=> H2O [cytoplasm]
   Genes: YALI1_F01981g [YALI1F01981g]

84. 2-isopropylmalate transport (R961)
   2-isopropylmalate [cytoplasm] <=> 2-isopropylmalate [extracellular]
   MetaNetX MNXR94858

85. 4-aminobenzoate transport (R972)
   4-aminobenzoate [cytoplasm] <=> 4-aminobenzoate [extracellular]
   MetaNetX MNXR94995

86. 7,8-diaminononanoate transport (R993)
   7,8-diaminononanoate [extracellular] <=> 7,8-diaminononanoate [cytoplasm]

87. acetaldehyde transport (R998)
   acetaldehyde [extracellular] <=> acetaldehyde [cytoplasm]
   MetaNetX MNXR95212

88. citrate transport (R1044)
   citrate [extracellular] <=> citrate [cytoplasm]
   Rhea 33183, 33184; MetaNetX MNXR96756

89. CO2 transport (R1053)
   carbon dioxide [cytoplasm] <=> carbon dioxide [extracellular]
   Rhea 74891, 74892; MetaNetX MNXR96810

90. D-arabinose transport (R1063)
   D-arabinose [extracellular] <=> D-arabinose [cytoplasm]

91. D-glucosamine 6-phosphate uniport (R1069)
   alpha-D-glucosamine 6-phosphate [extracellular] <=> alpha-D-glucosamine 6-phosphate [cytoplasm]
   MetaNetX MNXR188089

92. D-sorbitol transport (R1073)
   D-glucitol [extracellular] <=> D-glucitol [cytoplasm]

93. D-xylose transport (R1075)
   D-xylose [extracellular] <=> D-xylose [cytoplasm]
   Rhea 78427, 78428; MetaNetX MNXR105270

94. deoxyadenosine transport (R1084)
   2'-deoxyadenosine [extracellular] => 2'-deoxyadenosine [cytoplasm]
   MetaNetX MNXR189527

95. deoxycytidine transport (R1087)
   deoxycytidine [extracellular] => deoxycytidine [cytoplasm]

96. deoxyguanosine transport (R1088)
   2'-deoxyguanosine [extracellular] => 2'-deoxyguanosine [cytoplasm]
   Rhea 76215, 76216; MetaNetX MNXR97324

97. deoxyinosine transport (R1089)
   2'-deoxyinosine [extracellular] => 2'-deoxyinosine [cytoplasm]
   MetaNetX MNXR97466

98. deoxyuridine transport (R1091)
   2'-deoxyuridine [extracellular] => 2'-deoxyuridine [cytoplasm]
   MetaNetX MNXR97819

99. dTTP uniport (R1103)
   dTTP [extracellular] <=> dTTP [cytoplasm]
   MetaNetX MNXR97810

100. ethanol transport (R1113)
   ethanol [cytoplasm] <=> ethanol [extracellular]
   Rhea 35267, 35268; MetaNetX MNXR97980

101. myristate (n-C14:0) transport (R1123)
   myristate [extracellular] <=> myristate [cytoplasm]

102. formate transport (R1130)
   formate [extracellular] <=> formate [cytoplasm]
   Rhea 29679, 29680; MetaNetX MNXR99620

103. formate transport (R1131)
   fumarate [extracellular] <=> fumarate [cytoplasm]
   Rhea 29679, 29680; MetaNetX MNXR99620

104. glycoaldehyde transport (R1146)
   glycolaldehyde [extracellular] <=> glycolaldehyde [cytoplasm]
   MetaNetX MNXR100061

105. glyoxylate transport (R1149)
   glyoxylate [cytoplasm] <=> glyoxylate [extracellular]
   Rhea 29723, 29724; MetaNetX MNXR100306

106. guanosine transport (R1156)
   guanosine [extracellular] => guanosine [cytoplasm]
   Rhea 75371, 75372; MetaNetX MNXR188161

107. hexadecanoate (n-C16:0) transport (R1167)
   palmitate [extracellular] <=> palmitate [cytoplasm]

108. hexadecenoate (n-C16:1) transport (R1168)
   palmitoleate [extracellular] <=> palmitoleate [cytoplasm]

109. hypoxanthine transport (R1174)
   hypoxanthine [extracellular] <=> hypoxanthine [cytoplasm]
   Rhea 71515, 71516; MetaNetX MNXR191963

110. isoamyl alcohol transport (R1191)
   isoamylol [cytoplasm] <=> isoamylol [extracellular]
   MetaNetX MNXR100775

111. L-arabinitol transport (R1199)
   L-arabinitol [extracellular] <=> L-arabinitol [cytoplasm]
   MetaNetX MNXR152735

112. L-arabinoase transport (R1200)
   L-arabinose [extracellular] <=> L-arabinose [cytoplasm]
   MetaNetX MNXR135734

113. L-malate transport (R1221)
   (S)-malate [extracellular] <=> (S)-malate [cytoplasm]
   Rhea 74555, 74556; MetaNetX MNXR101367

114. alpha-ketoglutarate/malate transporter (R1015)
   2-oxoglutarate [cytoplasm] + (S)-malate [extracellular] <=> (S)-malate [cytoplasm] + 2-oxoglutarate [extracellular]
   Rhea 71587, 71588; MetaNetX MNXR95659

115. 2-oxoglutarate transport (R966)
   2-oxoglutarate [extracellular] <=> 2-oxoglutarate [cytoplasm]
   Rhea 76231, 76232; MetaNetX MNXR95663

116. L-sorbitol transport (R1228)
   L-glucitol [extracellular] <=> L-glucitol [cytoplasm]
   MetaNetX MNXR104289

117. L-sorbose transport (R1230)
   L-sorbose [extracellular] <=> L-sorbose [cytoplasm]

118. NMN transport (R1272)
   NMN [extracellular] => NMN [cytoplasm]

119. O2 transport (R1278)
   oxygen [extracellular] <=> oxygen [cytoplasm]
   MetaNetX MNXR102090

120. octadecanoate (n-C18:0) transport (R1280)
   stearate [extracellular] <=> stearate [cytoplasm]

121. oxaloacetate transport (R1283), EC 5.3.2.2
   oxaloacetate [cytoplasm] <=> oxaloacetate [extracellular]
   MetaNetX MNXR102100

122. oxidized glutathione uniport (R1285)
   glutathione disulfide [extracellular] => glutathione disulfide [cytoplasm]
   MetaNetX MNXR100443

123. PAP uniport (R1293)
   adenosine 3',5'-bismonophosphate [extracellular] <=> adenosine 3',5'-bismonophosphate [cytoplasm]
   MetaNetX MNXR188619

124. riboflavin transport (R1316)
   riboflavin [extracellular] => riboflavin [cytoplasm]
   Rhea 35015, 35016; MetaNetX MNXR104033

125. ribose transporter (R1317)
   D-ribose [extracellular] => D-ribose [cytoplasm]
   MetaNetX MNXR104036

126. succinate transport (R1331)
   succinate [extracellular] <=> succinate [cytoplasm]
   MetaNetX MNXR104619

127. thymidine transport (R1348)
   thymidine [extracellular] => thymidine [cytoplasm]
   Rhea 75363, 75364; MetaNetX MNXR104821

128. xanthine transport (R1365)
   9H-xanthine [extracellular] <=> 9H-xanthine [cytoplasm]
   MetaNetX MNXR156956

129. xanthosine transport (R1367)
   xanthosine [extracellular] => xanthosine [cytoplasm]
   MetaNetX MNXR189028

130. 14-demethyllanosterol transport (R1389)
   14-demethyllanosterol [extracellular] <=> 14-demethyllanosterol [cytoplasm]

131. ergosta-5,7,22,24(28)-tetraen-3beta-ol transport (R1391)
   ergosta-5,7,22,24(28)-tetraen-3beta-ol [extracellular] <=> ergosta-5,7,22,24(28)-tetraen-3beta-ol [cytoplasm]
   MetaNetX MNXR97951

132. octanoate (n-C8:0) transport (R1436)
   octanoate [extracellular] <=> octanoate [cytoplasm]
   Rhea 29759, 29760; MetaNetX MNXR99126

133. laurate (n-C12:0) transport (R1437)
   laurate [extracellular] <=> laurate [cytoplasm]

134. butyrate (n-C4:0) transport (R1441)
   butyrate [extracellular] <=> butyrate [cytoplasm]
   Genes: YALI1_E20016g [YALI1E20016g]
   Rhea 45248, 45249; MetaNetX MNXR96352

135. hexanoate (n-C6:0) transport (R1442)
   hexanoate [extracellular] <=> hexanoate [cytoplasm]
   MetaNetX MNXR100750

136. octadecenoate (n-C18:1) transport (R1443)
   oleate [extracellular] <=> oleate [cytoplasm]

137. decane transport e--c (R1861)
   decane [extracellular] <=> decane [cytoplasm]
   Genes: YALI1_B03910g [YALI1B03910g] or YALI1_C28310g [YALI1C28310g]

138. hexadecane transport e--c (R1862)
   hexadecane [extracellular] <=> hexadecane [cytoplasm]
   Genes: YALI1_B03910g [YALI1B03910g] or YALI1_C28310g [YALI1C28310g]

139. isocitrate transport (R1875)
   isocitrate [extracellular] <=> isocitrate [cytoplasm]
   MetaNetX MNXR100788

140. octadecenoate (n-C18:1) transport (R1876)
   linoleate [extracellular] <=> linoleate [cytoplasm]

141. dodecane transport e--c (R1881)
   dodecane [extracellular] <=> dodecane [cytoplasm]
   Genes: YALI1_B03910g [YALI1B03910g] or YALI1_C28310g [YALI1C28310g]

142. erythritol transport extracellular (R1963)
   erythritol [cytoplasm] <=> erythritol [extracellular]
   MetaNetX MNXR178796

143. mannitol transport extracellular (R1965)
   D-mannitol [cytoplasm] <=> D-mannitol [extracellular]
   Rhea 81355, 81356; MetaNetX MNXR145661

144. D-Arabitol transport (R1980)
   D-arabinitol [cytoplasm] <=> D-arabinitol [extracellular]
   MetaNetX MNXR142913

145. Palatinose hydrolase (R1985)
   H2O + Palatinose => D-glucose + D-fructose  (extracellular)

146. glucose transport (R851)
   D-glucose [extracellular] => D-glucose [cytoplasm]
   Genes: YALI1_D01234g [YALI1D01234g] or YALI1_D23885g [YALI1D23885g] or YALI1_D00094g [YALI1D00094g] or YALI1_B02283g [YALI1B02283g] or YALI1_E27441g [YALI1E27441g] or COBRAProtein735 [YALI1B00357g] or YALI1_A02335g [YALI1A02335g] or YALI1_A08672g [YALI1A08672g] or YALI1_F31381g [YALI1F31381g] or YALI1_C23601g [YALI1C23601g] or YALI1_C08523g [YALI1C08523g] or YALI1_D00376g [YALI1D00376g] or YALI1_F09965g [YALI1F09965g] or YALI1_F25587g [YALI1F25587g] or YALI1_E24245g [YALI1E24245g] or YALI1_A14024g [YALI1A14024g] or YALI1_F32841g [YALI1F32841g] or YALI1_C06222g [YALI1C06222g] or YALI1_F24031g [YALI1F24031g] or YALI1_B08461g [YALI1B08461g] or YALI1_B27645g [YALI1B27645g] or YALI1_C12220g [YALI1C12220g] or YALI1_B22321g [YALI1B22321g]
   Rhea 60376, 60377; MetaNetX MNXR198836

147. Salicin transport via  proton symport (R1987)
   phosphoenolpyruvate [cytoplasm] + Salicin [extracellular] => pyruvate [cytoplasm] + Salicin-6-phosphate [cytoplasm]
   MetaNetX MNXR123955

148. D-glucosamine transport via diffusion (R1993)
   D-glucosamine [cytoplasm] <=> D-Glucosamine [extracellular]

149. malonate transport (R2002)
   malonate [extracellular] <=> malonate [cytoplasm]
   MetaNetX MNXR158081

150. Dihydroxy-Acetone transport (R2009)
   Dihydroxy-Acetone [cytoplasm] <=> Dihydroxy-Acetone [extracellular]
   MetaNetX MNXR97367

151. N-Acetyl-D-Glucosamine transport (R2012)
   N-Acetyl-D-Glucosamine [cytoplasm] <=> N-Acetyl-D-Glucosamine [extracellular]
   MetaNetX MNXR192633

152. D-gluconate transport via diffusion (R2015)
   D-gluconate [extracellular] <=> D-gluconate [cytoplasm]
   Rhea 76139, 76140; MetaNetX MNXR100210

153. Propanoate transport (R2023)
   Propanoate [extracellular] <=> Propanoate [cytoplasm]
   MetaNetX MNXR103094

154. Ala-Gly transport via proton antiport (R2032)
   Ala-Gly [extracellular] <=> Ala-Gly [cytoplasm]
   MetaNetX MNXR154534

155. fatty acid transport (R2044)
   fatty acid [cytoplasm] <=> fatty acid [extracellular]
   Rhea 45252, 45253; MetaNetX MNXR99092

156. Magnesium transport (R2060)
   Magnesium [extracellular] <=> Magnesium [cytoplasm]
   Genes: COBRAProtein998 [YALI1B15440g]

157. Indole_3_acetonitrile transport (R2209)
   Indole 3 acetonitrile [extracellular] => Indole 3 acetonitrile [cytoplasm]

158. alpha_Aminopropiononitrile transport (R2212)
   alpha_Aminopropiononitrile [extracellular] => alpha_Aminopropiononitrile [cytoplasm]

159. gamma_Amino_gamma_cyanobutanoate transport (R2215)
   gamma Amino gamma cyanobutanoate [extracellular] => gamma Amino gamma cyanobutanoate [cytoplasm]

160. pyridoxal transport (R2271)
   pyridoxal [cytoplasm] <=> pyridoxal [extracellular]
   Rhea 28462, 28463; MetaNetX MNXR103370

Genes: YALI1_B12781g, YALI1_D18890g, COBRAProtein683, COBRAProtein684, COBRAProtein685, YALI1_D00515g, YALI1_D21631g, COBRAProtein690, YALI1_F01755g, YALI1_E21552g, YALI1_E05180g, YALI1_C32119g, COBRAProtein695, YALI1_E32315g, YALI1_F17569g, YALI1_F21728g, YALI1_D09453g, YALI1_F38220g, YALI1_C18872g, YALI1_C24165g, YALI1_D07486g, YALI1_D17299g, YALI1_F21908g, COBRAProtein712, YALI1_E32180g, YALI1_F17337g, COBRAProtein716, YALI1_A20201g, YALI1_F22568g, YALI1_A02653g, YALI1_B18292g, YALI1_F18152g, COBRAProtein721, COBRAProtein725, YALI1_C00826g, YALI1_C24611g, YALI1_C24647g, YALI1_C32156g, YALI1_F25587g, YALI1_B25506g, COBRAProtein759, YALI1_C21946g, YALI1_C29538g, YALI1_D25400g, YALI1_D32568g, YALI1_E17699g, YALI1_F23922g, YALI1_D34149g, YALI1_B03910g, YALI1_C28310g, YALI1_B17155g, YALI1_D01234g, YALI1_D23885g, YALI1_D00094g, YALI1_B02283g, YALI1_E27441g, COBRAProtein735, YALI1_A02335g, YALI1_A08672g, YALI1_F31381g, YALI1_C23601g, YALI1_C08523g, YALI1_D00376g, YALI1_F09965g, YALI1_E24245g, YALI1_A14024g, YALI1_F32841g, YALI1_C06222g, YALI1_F24031g, YALI1_B08461g, YALI1_B27645g, YALI1_C12220g, YALI1_B22321g, YALI1_C31122g, YALI1_D10768g, YALI1_E35652g, YALI1_F00616g, YALI1_B21538g, YALI1_B25553g, YALI1_B25906g, YALI1_C13768g, YALI1_C24567g, COBRAProtein785, YALI1_F26427g, YALI1_C00550g, YALI1_B25360g, YALI1_E24567g, YALI1_C10232g, YALI1_C29920g, YALI1_F33189g, YALI1_D19951g, YALI1_F10253g, YALI1_D11810g, YALI1_F02074g, YALI1_B26205g, YALI1_F27989g, YALI1_E32241g, YALI1_F25984g, YALI1_C11773g, YALI1_D12723g, YALI1_F35868g, YALI1_E24113g, YALI1_D15030g, YALI1_C03848g, YALI1_E24318g, YALI1_F08885g, YALI1_F36094g, YALI1_F10122g, COBRAProtein822, YALI1_E36540g, COBRAProtein820, COBRAProtein821, YALI1_B23153g, YALI1_A07014g, YALI1_F05509g, YALI1_C05972g, YALI1_F10342g, COBRAProtein847, YALI1_B23017g, YALI1_D26438g, YALI1_D22274g, YALI1_F18835g, YALI1_F37272g, YALI1_A11654g, COBRAProtein849, YALI1_C10293g, YALI1_D32619g, COBRAProtein827, YALI1_C15048g, YALI1_F05574g, YALI1_B11448g, YALI1_D27808g, YALI1_C01129g, YALI1_B27564g, COBRAProtein831, YALI1_D25359g, YALI1_C24488g, YALI1_E25364g, YALI1_A19862g, YALI1_A15624g, YALI1_F18429g, YALI1_F32910g, YALI1_F11396g, YALI1_F04185g, YALI1_C06006g, YALI1_C00999g, YALI1_E02678g, YALI1_C22751g, YALI1_B05609g, YALI1_F30179g, YALI1_B23237g, COBRAProtein867, YALI1_D25037g, YALI1_F01981g, YALI1_E20016g, YALI1_A00538g, COBRAProtein998